Starch and sucrose metabolism in [Clostridium] sp. 2789STDY5608884 (metagenomic species pangenome msp_0373)
Subsystem of Gut microbiome atlas model msp_0373, a genome-scale metabolic model of [Clostridium] sp. 2789STDY5608884 (metagenomic species pangenome msp_0373). It holds 24 reactions.
The model file names no subsystems; reactions are grouped by the subsystem or pathway that their identifiers have in BiGG, VMH, KEGG or MetaCyc, so a group may be only a fragment of its pathway.

1. beta-D-Glucoside glucohydrolase, EC 3.2.1.21
   H2O + CELB → 2 beta-D-Glucose  (cytosol)

2. 1,4-beta-D-Glucan glucohydrolase, EC 3.2.1.74, 3.2.1.21
   H2O + CELB → 2 D-Glucose  (cytosol)

3. Cellobiose:orthophosphate alpha-D-glucosyltransferase, EC 2.4.1.20
   Phosphate + H+ + CELB ⇌ D-Glucose + Glucose-1-phosphate  (cytosol)

4. Amylomaltase (maltotriose), EC 2.4.1.25
   Maltose + Amylotriose ⇌ D-Glucose + Maltotetraose  (cytosol)

5. Amylomaltase (maltotetraose), EC 2.4.1.25
   Maltose + Maltotetraose ⇌ D-Glucose + Maltopentaose  (cytosol)

6. Amylomaltase (maltopentaose), EC 2.4.1.25
   Maltose + Maltopentaose ⇌ D-Glucose + Maltohexaose  (cytosol)

7. Sucrose:orthophosphate alpha-D-glucosyltransferase, EC 2.4.1.7
   Phosphate + H+ + Sucrose ⇌ D-Fructose + Glucose-1-phosphate  (cytosol)

8. ATP:alpha-D-glucose-1-phosphate adenyltransferase, EC 2.7.7.27
   ATP + Glucose-1-phosphate ⇌ PPi + ADPglucose  (cytosol)

9. CTP:D-glucose-1-phosphate cytidylyltransferase, EC 2.7.7.33
   CTP + Glucose-1-phosphate ⇌ PPi + CDP-glucose  (cytosol)

10. 1,4-alpha-D-Glucan:orthophosphate alpha-D-glucosyltransferase, EC 2.4.1.1
   Phosphate + H+ + Starch ⇌ Glucose-1-phosphate + Amylose  (cytosol)

11. UDP-D-glucuronate carboxy-lyase, EC 4.1.1.35
   H+ + UDPglucuronate ⇌ CO2 + UDP-xylose  (cytosol)

12. UDPglucuronate 4-epimerase, EC 5.1.3.6
   UDPglucuronate ⇌ UDPgalacturonate  (cytosol)

13. beta-D-Glucose 1-phosphate 1,6-phosphomutase, EC 5.4.2.6
   beta-D-Glucose 1-phosphate ⇌ beta-D-Glucose 6-phosphate  (cytosol)

14. Protein-N(pai)-phosphohistidine:sugar N(pai)-phosphotransferase, EC 2.7.1.69
   H+ + Sucrose + Protein N-pros-phosphohistidine → 6-Phosphosucrose + Protein histidine  (cytosol)

15. Sucrose 6-phosphate fructohydrolase, EC 3.2.1.26
   H2O + 6-Phosphosucrose → D-glucose-6-phosphate + D-Fructose  (cytosol)

16. Cyclomaltodextrin dextrin-hydrolase (decyclizing), EC 3.2.1.54
   H2O + Cyclomaltodextrin → Maltodextrin  (cytosol)

17. D-Glucoside glucohydrolase, EC 3.2.1.21
   H2O + D-Glucoside → D-Glucose + ROH  (cytosol)

18. 1,4-alpha-D-Glucan maltohydrolase, EC 3.2.1.2
   Starch → 4 D-Glucose + Maltose  (cytosol)

19. alpha-D-Glucoside glucohydrolase, EC 3.2.1.20
   H2O + Maltose → 2 D-Glucose  (cytosol)

20. Maltose alpha-D-glucosylmutase, EC 5.4.99.16
   Maltose ⇌ TRHL  (cytosol)

21. rxn11965, EC 2.7.1.69
   H+ + TRHL + Protein N-pros-phosphohistidine → Trehalose 6-phosphate + Protein histidine  (cytosol)

22. alpha,alpha-Trehalose-6-phosphate phosphoglucohydrolase, EC 3.2.1.122, 3.2.1.93
   H2O + Trehalose 6-phosphate → D-Glucose + D-glucose-6-phosphate  (cytosol)

23. Protein-N(pai)-phosphohistidine:sugar N(pai)-phosphotransferase, EC 2.7.1.69
   H+ + Maltose + Protein N-pros-phosphohistidine → maltose-6-phosphate + Protein histidine  (cytosol)

24. Maltose-6'-phosphate 6-phosphoglucohydrolase, EC 3.2.1.122
   H2O + maltose-6-phosphate → D-Glucose + D-glucose-6-phosphate  (cytosol)